One subsystem of C_perfringens_S107 (behzadk/ParaGEM), a genome-scale metabolic model of an organism or community that the file does not name: 75 reactions and 33 genes.
The model file names no subsystems; reactions are grouped by the subsystem or pathway that their identifiers have in BiGG, VMH, KEGG or MetaCyc, so a group may be only a fragment of its pathway.

1. 1,2 diacylglycerol transport via flipping (periplasm to cytoplasm, n-C16:1)
   1,2-Diacyl-sn-glycerol (dihexadec-9-enoyl, n-C16:1) [periplasm] => 1,2-Diacyl-sn-glycerol (dihexadec-9-enoyl, n-C16:1) [cytosol]

2. 1,2 diacylglycerol transport via flipping (periplasm to cytoplasm, n-C18:0)
   1,2-Diacyl-sn-glycerol (dioctadecanoyl, n-C18:0) [periplasm] => 1,2-Diacyl-sn-glycerol (dioctadecanoyl, n-C18:0) [cytosol]

3. 1,2 diacylglycerol transport via flipping (periplasm to cytoplasm, n-C18:1)
   1,2-Diacyl-sn-glycerol (dioctadec-11-enoyl, n-C18:1) [periplasm] => 1,2-Diacyl-sn-glycerol (dioctadec-11-enoyl, n-C18:1) [cytosol]

4. 1,3-propanediol transporter (facilitated diffusion, periplasm)
   1,3-Propanediol [periplasm] <=> 1,3-Propanediol [cytosol]

5. 2-Acyl-sn-glycero-3-phosphoethanolamine (n-C12:0) transporter via facilitated diffusion (periplasm)
   2-Acyl-sn-glycero-3-phosphoethanolamine (n-C12:0) [periplasm] => 2-Acyl-sn-glycero-3-phosphoethanolamine (n-C12:0) [cytosol]

6. 2-Acyl-sn-glycero-3-phosphoethanolamine (n-C14:0) transporter via facilitated diffusion (periplasm)
   2-Acyl-sn-glycero-3-phosphoethanolamine (n-C14:0) [periplasm] => 2-Acyl-sn-glycero-3-phosphoethanolamine (n-C14:0) [cytosol]

7. 2-Acyl-sn-glycero-3-phosphoethanolamine (n-C14:1) transporter via facilitated diffusion (periplasm)
   2-Acyl-sn-glycero-3-phosphoethanolamine (n-C14:1) [periplasm] => 2-Acyl-sn-glycero-3-phosphoethanolamine (n-C14:1) [cytosol]

8. 2-Acyl-sn-glycero-3-phosphoethanolamine (n-C16:0) transporter via facilitated diffusion (periplasm)
   2-Acyl-sn-glycero-3-phosphoethanolamine (n-C16:0) [periplasm] => 2-Acyl-sn-glycero-3-phosphoethanolamine (n-C16:0) [cytosol]

9. 2-Acyl-sn-glycero-3-phosphoethanolamine (n-C16:1) transporter via facilitated diffusion (periplasm)
   2-Acyl-sn-glycero-3-phosphoethanolamine (n-C16:1) [periplasm] => 2-Acyl-sn-glycero-3-phosphoethanolamine (n-C16:1) [cytosol]

10. 2-Acyl-sn-glycero-3-phosphoethanolamine (n-C18:0) transporter via facilitated diffusion (periplasm)
   2-Acyl-sn-glycero-3-phosphoethanolamine (n-C18:0) [periplasm] => 2-Acyl-sn-glycero-3-phosphoethanolamine (n-C18:0) [cytosol]

11. 2-Acyl-sn-glycero-3-phosphoethanolamine (n-C18:1) transporter via facilitated diffusion (periplasm)
   2-Acyl-sn-glycero-3-phosphoethanolamine (n-C18:1) [periplasm] => 2-Acyl-sn-glycero-3-phosphoethanolamine (n-C18:1) [cytosol]

12. 2-Acyl-sn-glycero-3-phosphoglycerol (n-C12:0) transporter via facilitated diffusion (periplasm)
   2-Acyl-sn-glycero-3-phosphoglycerol (n-C12:0) [periplasm] => 2-Acyl-sn-glycero-3-phosphoglycerol (n-C12:0) [cytosol]

13. 2-Acyl-sn-glycero-3-phosphoglycerol (n-C14:0) transporter via facilitated diffusion (periplasm)
   2-Acyl-sn-glycero-3-phosphoglycerol (n-C14:0) [periplasm] => 2-Acyl-sn-glycero-3-phosphoglycerol (n-C14:0) [cytosol]

14. 2-Acyl-sn-glycero-3-phosphoglycerol (n-C18:0) transporter via facilitated diffusion (periplasm)
   2-Acyl-sn-glycero-3-phosphoglycerol (n-C18:0) [periplasm] => 2-Acyl-sn-glycero-3-phosphoglycerol (n-C18:0) [cytosol]

15. 3OXOADPt LPAREN pp RPAREN
   H+ [periplasm] + 3-Oxoadipate [periplasm] <=> H+ [cytosol] + 3-Oxoadipate [cytosol]

16. 4-hydroxy-L-threonine transport
   H+ [periplasm] + 4-Hydroxy-L-threonine [periplasm] <=> 4-Hydroxy-L-threonine [cytosol] + H+ [cytosol]

17. Adenine transport via proton symport (reversible) (periplasm)
   Adenine [periplasm] + H+ [periplasm] <=> Adenine [cytosol] + H+ [cytosol]
   Genes: ABG83510_1

18. L-arginine transport via ABC system (periplasm), EC 3.6.3.21
   ATP [cytosol] + H2O [cytosol] + L-Arginine [periplasm] => ADP [cytosol] + L-Arginine [cytosol] + H+ [cytosol] + Phosphate [cytosol]
   Genes: ABG82426_1 and ABG82936_1

19. Arginine/ornithine antiporter (periplasm)
   Ornithine [cytosol] + L-Arginine [periplasm] <=> L-Arginine [cytosol] + Ornithine [periplasm]
   Genes: ABG83089_1 or ABG83796_1

20. L-ascorbate transport via PEP:Pyr PTS (periplasm)
   Phosphoenolpyruvate [cytosol] + L-Ascorbate [periplasm] => L-ascorbate-6-phosphate [cytosol] + Pyruvate [cytosol]

21. L-aspartate transport via ABC system (periplasm), EC 3.6.3.21
   ATP [cytosol] + H2O [cytosol] + L-Aspartate [periplasm] => ADP [cytosol] + L-Aspartate [cytosol] + H+ [cytosol] + Phosphate [cytosol]

22. Iron (II) transport via ABC system (GTP) (periplasm)
   GTP [cytosol] + H2O [cytosol] + Fe2+ [periplasm] => Fe2+ [cytosol] + GDP [cytosol] + H+ [cytosol] + Phosphate [cytosol]
   Genes: ABG83238_1

23. Iron (III) transport via ABC system (GTP) (periplasm)
   GTP [cytosol] + H2O [cytosol] + Fe3+ [periplasm] => Fe3+ [cytosol] + GDP [cytosol] + H+ [cytosol] + Phosphate [cytosol]
   Genes: ABG83238_1

24. D-galactose transport via ABC system (periplasm), EC 3.6.3.17
   ATP [cytosol] + H2O [cytosol] + D-Galactose [periplasm] => ADP [cytosol] + D-Galactose [cytosol] + H+ [cytosol] + Phosphate [cytosol]
   Genes: ABG82326_1 and ABG82925_1 and ABG84603_1

25. D-glucose transport via ABC system (periplasm), EC 3.6.3.17
   ATP [cytosol] + H2O [cytosol] + D-Glucose [periplasm] => ADP [cytosol] + D-Glucose [cytosol] + H+ [cytosol] + Phosphate [cytosol]
   Genes: ABG82326_1 and ABG82925_1 and ABG84603_1

26. D-gluconate transport via proton symport, reversible (periplasm)
   D-Gluconate [periplasm] + H+ [periplasm] <=> D-Gluconate [cytosol] + H+ [cytosol]
   Genes: ABG82655_1

27. 4-aminobutyrate/glutamate antiport (periplasm)
   4-Aminobutanoate [cytosol] + L-Glutamate [periplasm] <=> L-Glutamate [cytosol] + 4-Aminobutanoate [periplasm]
   Genes: ABG82616_1

28. Glycerol-3-phosphate : phosphate antiporter (periplasm)
   Phosphate [cytosol] + Glycerol 3-phosphate [periplasm] => Glycerol 3-phosphate [cytosol] + Phosphate [periplasm]
   Genes: ABG83833_1

29. Glycerol transport via channel (periplasm)
   Glycerol [cytosol] <=> Glycerol [periplasm]
   Genes: none (spontaneous)

30. Guanine transport in via proton symport (periplasm)
   Guanine [periplasm] + H+ [periplasm] => Guanine [cytosol] + H+ [cytosol]
   Genes: ABG83510_1

31. H2O transport via diffusion (periplasm)
   H2O [periplasm] <=> H2O [cytosol]
   Genes: none (spontaneous)

32. Hydrogen transport diffusion (periplasm)
   H2 [periplasm] <=> H2 [cytosol]
   Genes: none (spontaneous)

33. L-histidine transport via ABC system (periplasm), EC 3.6.3.21
   ATP [cytosol] + H2O [cytosol] + L-Histidine [periplasm] => ADP [cytosol] + H+ [cytosol] + L-Histidine [cytosol] + Phosphate [cytosol]
   Genes: ABG82426_1 and ABG82936_1

34. Hypoxanthine transport in via proton symport (periplasm)
   H+ [periplasm] + Hypoxanthine [periplasm] => H+ [cytosol] + Hypoxanthine [cytosol]
   Genes: ABG83510_1

35. Hypoxanthine transport (periplasm)
   Hypoxanthine [periplasm] <=> Hypoxanthine [cytosol]

36. L-isoleucine reversible transport via proton symport (periplasm)
   H+ [periplasm] + L-Isoleucine [periplasm] <=> H+ [cytosol] + L-Isoleucine [cytosol]
   Genes: ABG84419_1

37. Na+/myo-inositol symporter (periplasm)
   Myo-Inositol [periplasm] + Sodium [periplasm] => Myo-Inositol [cytosol] + Sodium [cytosol]
   Genes: ABG83799_1

38. L-alanyl-L-glutamate transport in via proton symport (periplasm)
   L-alanine-L-glutamate [periplasm] + H+ [periplasm] => L-alanine-L-glutamate [cytosol] + H+ [cytosol]
   Genes: ABG84945_1

39. L-leucine reversible transport via proton symport (periplasm)
   H+ [periplasm] + L-Leucine [periplasm] <=> H+ [cytosol] + L-Leucine [cytosol]
   Genes: ABG84419_1

40. L-lysine transport via ABC system (periplasm), EC 3.6.3.21
   ATP [cytosol] + H2O [cytosol] + L-Lysine [periplasm] => ADP [cytosol] + H+ [cytosol] + L-Lysine [cytosol] + Phosphate [cytosol]
   Genes: ABG82426_1 and ABG82936_1

41. L-methionine R-oxide transport via ABC system (periplasm)
   ATP [cytosol] + H2O [cytosol] + L-methionine-R-sulfoxide [periplasm] => ADP [cytosol] + H+ [cytosol] + L-methionine-R-sulfoxide [cytosol] + Phosphate [cytosol]

42. Phosphatidate transport via ABC system (n-C12:0, periplasm)
   ATP [cytosol] + H2O [cytosol] + 1,2-didodecanoyl-sn-glycerol 3-phosphate [cytosol] => ADP [cytosol] + H+ [cytosol] + Phosphate [cytosol] + 1,2-didodecanoyl-sn-glycerol 3-phosphate [periplasm]
   Genes: ABG83147_1 or ABG84036_1

43. Phosphatidate transport via ABC system (n-C14:0, periplasm)
   ATP [cytosol] + H2O [cytosol] + 1,2-ditetradecanoyl-sn-glycerol 3-phosphate [cytosol] => ADP [cytosol] + H+ [cytosol] + Phosphate [cytosol] + 1,2-ditetradecanoyl-sn-glycerol 3-phosphate [periplasm]
   Genes: ABG83147_1 or ABG84036_1

44. Phosphatidate transport via ABC system (n-C16:1, periplasm)
   ATP [cytosol] + H2O [cytosol] + 1,2-dihexadec-9-enoyl-sn-glycerol 3-phosphate [cytosol] => ADP [cytosol] + H+ [cytosol] + Phosphate [cytosol] + 1,2-dihexadec-9-enoyl-sn-glycerol 3-phosphate [periplasm]
   Genes: ABG83147_1 or ABG84036_1

45. Phosphatidate transport via ABC system (n-C18:0, periplasm)
   ATP [cytosol] + H2O [cytosol] + 1,2-dioctadecanoyl-sn-glycerol 3-phosphate [cytosol] => ADP [cytosol] + H+ [cytosol] + Phosphate [cytosol] + 1,2-dioctadecanoyl-sn-glycerol 3-phosphate [periplasm]
   Genes: ABG83147_1 or ABG84036_1

46. Phosphatidate transport via ABC system (n-C18:1, periplasm)
   ATP [cytosol] + H2O [cytosol] + 1,2-dioctadec-11-enoyl-sn-glycerol 3-phosphate [cytosol] => ADP [cytosol] + H+ [cytosol] + Phosphate [cytosol] + 1,2-dioctadec-11-enoyl-sn-glycerol 3-phosphate [periplasm]
   Genes: ABG83147_1 or ABG84036_1

47. Phosphatidylethanolamine transport via ABC system (n-C12:0, periplasm)
   ATP [cytosol] + H2O [cytosol] + Phosphatidylethanolamine (didodecanoyl, n-C12:0) [cytosol] => ADP [cytosol] + H+ [cytosol] + Phosphate [cytosol] + Phosphatidylethanolamine (didodecanoyl, n-C12:0) [periplasm]
   Genes: ABG83147_1 or ABG84036_1

48. Phosphatidylethanolamine transport via ABC system (n-C14:0, periplasm)
   ATP [cytosol] + H2O [cytosol] + Phosphatidylethanolamine (ditetradecanoyl, n-C14:0) [cytosol] => ADP [cytosol] + H+ [cytosol] + Phosphate [cytosol] + Phosphatidylethanolamine (ditetradecanoyl, n-C14:0) [periplasm]
   Genes: ABG83147_1 or ABG84036_1

49. Phosphatidylethanolamine transport via ABC system (n-C14:1, periplasm)
   ATP [cytosol] + H2O [cytosol] + Phosphatidylethanolamine (ditetradec-7-enoyl, n-C14:1) [cytosol] => ADP [cytosol] + H+ [cytosol] + Phosphate [cytosol] + Phosphatidylethanolamine (ditetradec-7-enoyl, n-C14:1) [periplasm]
   Genes: ABG83147_1 or ABG84036_1

50. Phosphatidylethanolamine transport via ABC system (n-C16:0, periplasm)
   ATP [cytosol] + H2O [cytosol] + Phosphatidylethanolamine (dihexadecanoyl, n-C16:0) [cytosol] => ADP [cytosol] + H+ [cytosol] + Phosphate [cytosol] + Phosphatidylethanolamine (dihexadecanoyl, n-C16:0) [periplasm]
   Genes: ABG83147_1 or ABG84036_1

51. Phosphatidylethanolamine transport via ABC system (n-C16:1, periplasm)
   ATP [cytosol] + H2O [cytosol] + Phosphatidylethanolamine (dihexadec-9enoyl, n-C16:1) [cytosol] => ADP [cytosol] + H+ [cytosol] + Phosphate [cytosol] + Phosphatidylethanolamine (dihexadec-9enoyl, n-C16:1) [periplasm]
   Genes: ABG83147_1 or ABG84036_1

52. Phosphatidylethanolamine transport via ABC system (n-C18:0, periplasm)
   ATP [cytosol] + H2O [cytosol] + Phosphatidylethanolamine (dioctadecanoyl, n-C18:0) [cytosol] => ADP [cytosol] + H+ [cytosol] + Phosphate [cytosol] + Phosphatidylethanolamine (dioctadecanoyl, n-C18:0) [periplasm]
   Genes: ABG83147_1 or ABG84036_1

53. Phosphatidylethanolamine transport via ABC system (n-C18:1, periplasm)
   ATP [cytosol] + H2O [cytosol] + Phosphatidylethanolamine (dioctadec-11-enoyl, n-C18:1) [cytosol] => ADP [cytosol] + H+ [cytosol] + Phosphate [cytosol] + Phosphatidylethanolamine (dioctadec-11-enoyl, n-C18:1) [periplasm]
   Genes: ABG83147_1 or ABG84036_1

54. Phosphatidylglycerol transport via ABC system (n-C12:0, periplasm)
   ATP [cytosol] + H2O [cytosol] + Phosphatidylglycerol (didodecanoyl, n-C12:0) [cytosol] => ADP [cytosol] + H+ [cytosol] + Phosphate [cytosol] + Phosphatidylglycerol (didodecanoyl, n-C12:0) [periplasm]
   Genes: ABG83147_1 or ABG84036_1

55. Phosphatidylglycerol transport via ABC system (n-C14:0, periplasm)
   ATP [cytosol] + H2O [cytosol] + Phosphatidylglycerol (ditetradecanoyl, n-C14:0) [cytosol] => ADP [cytosol] + H+ [cytosol] + Phosphate [cytosol] + Phosphatidylglycerol (ditetradecanoyl, n-C14:0) [periplasm]
   Genes: ABG83147_1 or ABG84036_1

56. Phosphatidylglycerol transport via ABC system (n-C16:1, periplasm)
   ATP [cytosol] + H2O [cytosol] + Phosphatidylglycerol (dihexadec-9-enoyl, n-C16:1) [cytosol] => ADP [cytosol] + H+ [cytosol] + Phosphate [cytosol] + Phosphatidylglycerol (dihexadec-9-enoyl, n-C16:1) [periplasm]
   Genes: ABG83147_1 or ABG84036_1

57. Phosphatidylglycerol transport via ABC system (n-C18:0, periplasm)
   ATP [cytosol] + H2O [cytosol] + Phosphatidylglycerol (dioctadecanoyl, n-C18:0) [cytosol] => ADP [cytosol] + H+ [cytosol] + Phosphate [cytosol] + Phosphatidylglycerol (dioctadecanoyl, n-C18:0) [periplasm]
   Genes: ABG83147_1 or ABG84036_1

58. Phosphatidylglycerol transport via ABC system (n-C18:1, periplasm)
   ATP [cytosol] + H2O [cytosol] + Phosphatidylglycerol (dioctadec-11-enoyl, n-C18:1) [cytosol] => ADP [cytosol] + H+ [cytosol] + Phosphate [cytosol] + Phosphatidylglycerol (dioctadec-11-enoyl, n-C18:1) [periplasm]
   Genes: ABG83147_1 or ABG84036_1

59. Phosphatidylglycerophosphate transport via ABC system (n-C12:0, periplasm)
   ATP [cytosol] + H2O [cytosol] + Phosphatidylglycerophosphate (didodecanoyl, n-C12:0) [cytosol] => ADP [cytosol] + H+ [cytosol] + Phosphate [cytosol] + Phosphatidylglycerophosphate (didodecanoyl, n-C12:0) [periplasm]
   Genes: ABG83147_1 or ABG84036_1

60. Phosphatidylglycerophosphate transport via ABC system (n-C14:0, periplasm)
   ATP [cytosol] + H2O [cytosol] + Phosphatidylglycerophosphate (ditetradecanoyl, n-C14:0) [cytosol] => ADP [cytosol] + H+ [cytosol] + Phosphate [cytosol] + Phosphatidylglycerophosphate (ditetradecanoyl, n-C14:0) [periplasm]
   Genes: ABG83147_1 or ABG84036_1

61. Phosphatidylglycerophosphate transport via ABC system (n-C16:1, periplasm)
   ATP [cytosol] + H2O [cytosol] + Phosphatidylglycerophosphate (dihexadec-9-enoyl, n-C16:1) [cytosol] => ADP [cytosol] + H+ [cytosol] + Phosphate [cytosol] + Phosphatidylglycerophosphate (dihexadec-9-enoyl, n-C16:1) [periplasm]
   Genes: ABG83147_1 or ABG84036_1

62. Phosphatidylglycerophosphate transport via ABC system (n-C18:0, periplasm)
   ATP [cytosol] + H2O [cytosol] + Phosphatidylglycerophosphate (dioctadecanoyl, n-C18:0) [cytosol] => ADP [cytosol] + H+ [cytosol] + Phosphate [cytosol] + Phosphatidylglycerophosphate (dioctadecanoyl, n-C18:0) [periplasm]
   Genes: ABG83147_1 or ABG84036_1

63. Phosphatidylglycerophosphate transport via ABC system (n-C18:1, periplasm)
   ATP [cytosol] + H2O [cytosol] + Phosphatidylglycerophosphate (dioctadec-11-enoyl, n-C18:1) [cytosol] => ADP [cytosol] + H+ [cytosol] + Phosphate [cytosol] + Phosphatidylglycerophosphate (dioctadec-11-enoyl, n-C18:1) [periplasm]
   Genes: ABG83147_1 or ABG84036_1

64. Protoheme transport via ABC system (periplasm), EC 3.6.3.41
   ATP [cytosol] + H2O [cytosol] + Protoheme [cytosol] => ADP [cytosol] + H+ [cytosol] + Phosphate [cytosol] + Protoheme [periplasm]
   Genes: ABG82825_1 and ABG83270_1 and ABG84720_1

65. Na+/Proline-L symporter (periplasm)
   Sodium [periplasm] + L-Proline [periplasm] => Sodium [cytosol] + L-Proline [cytosol]
   Genes: ABG83346_1

66. Putrescine transport via ABC system (periplasm), EC 3.6.3.31
   ATP [cytosol] + H2O [cytosol] + Putrescine [periplasm] => ADP [cytosol] + H+ [cytosol] + Phosphate [cytosol] + Putrescine [cytosol]
   Genes: ABG82640_1 or (ABG82640_1 and ABG83588_1 and ABG83988_1 and ABG84304_1)

67. D-ribose transport via ABC system (periplasm), EC 3.6.3.17
   ATP [cytosol] + H2O [cytosol] + D-Ribose [periplasm] => ADP [cytosol] + H+ [cytosol] + Phosphate [cytosol] + D-Ribose [cytosol]
   Genes: ABG82580_1 and ABG82795_1 and ABG84581_1 and ABG84846_1

68. L-serine via sodium symport (periplasm)
   Sodium [periplasm] + L-Serine [periplasm] => Sodium [cytosol] + L-Serine [cytosol]
   Genes: ABG83828_1

69. Spermidine transport via ABC system (periplasm), EC 3.6.3.31
   ATP [cytosol] + H2O [cytosol] + Spermidine [periplasm] => ADP [cytosol] + H+ [cytosol] + Phosphate [cytosol] + Spermidine [cytosol]
   Genes: ABG82640_1 and ABG83588_1 and ABG83988_1 and ABG84304_1

70. Sucrose transport via PEP:Pyr  (periplasm)
   Phosphoenolpyruvate [cytosol] + Sucrose [periplasm] => Pyruvate [cytosol] + Sucrose 6-phosphate [cytosol]
   Genes: ABG82737_1

71. L-threonine  via sodium symport (periplasm)
   Sodium [periplasm] + L-Threonine [periplasm] => Sodium [cytosol] + L-Threonine [cytosol]
   Genes: ABG83828_1

72. Uracil transport in via proton symport (periplasm)
   H+ [periplasm] + Uracil [periplasm] => H+ [cytosol] + Uracil [cytosol]
   Genes: ABG84756_1

73. L-valine reversible transport via proton symport (periplasm)
   H+ [periplasm] + L-Valine [periplasm] <=> H+ [cytosol] + L-Valine [cytosol]
   Genes: ABG84419_1

74. D-arabinose transport via proton symport (periplasm)
   H+ [periplasm] + D Arabinose [periplasm] => H+ [cytosol] + D Arabinose [cytosol]

75. D-arabinose transport via proton antiport (periplasm)
   H+ [periplasm] + D Arabinose [cytosol] => H+ [cytosol] + D Arabinose [periplasm]
   Genes: ABG83498_1

Genes: ABG83510_1, ABG82426_1, ABG82936_1, ABG83089_1, ABG83796_1, ABG83498_1, ABG83238_1, ABG82326_1, ABG82925_1, ABG84603_1, ABG82655_1, ABG82616_1, ABG83833_1, ABG84419_1, ABG83799_1, ABG84945_1, ABG83147_1, ABG84036_1, ABG82825_1, ABG83270_1, ABG84720_1, ABG83346_1, ABG82640_1, ABG83588_1, ABG83988_1, ABG84304_1, ABG82580_1, ABG82795_1, ABG84581_1, ABG84846_1, ABG83828_1, ABG82737_1, ABG84756_1

Subsystem: Transport, Inner Membrane